glycine betaine degradation I in an organism or community that the file does not name
Subsystem of GCA_030296915.1 (dienerlab/2026_strain_course), a genome-scale metabolic model of an organism or community that the file does not name. It holds 6 reactions and 2 genes.

reaction | equation | compartment | EC | gene rule | PMID
rxn44493_c0: 2-iminopropanoate deaminase | H2O + 2-iminiopropanoate => Pyruvate + NH3 | cytosol | 3.5.99.10 | - | -
rxn00165_c0: L-serine ammonia-lyase | L-Serine => Pyruvate + NH3 | cytosol | 4.3.1.19 | AP028031_1_2469 | -
rxn00426_c0: L-Serine hydro-lyase (deaminating) | L-Serine <=> H2O + Dehydroalanine | cytosol | 4.3.1.17 | AP028031_1_2469 | -
rxn14245_c0: 2-Aminoacrylate aminohydrolase | H2O + Dehydroalanine => Pyruvate + NH3 | cytosol | 4.3.1.17 | AP028031_1_2469 | -
rxn00692_c0: 5,10-Methylenetetrahydrofolate:glycine hydroxymethyltransferase | H2O + Glycine + 5-10-Methylenetetrahydrofolate <=> L-Serine + Tetrahydrofolate | cytosol | 2.1.2.1 | AP028031_1_1332 | -
rxn15964_c0: 5,10-methylenetetrahydromethanopterin:glycine hydroxymethyltransferase | L-Serine + H4MPT => H2O + Glycine + 5,10-Methylenetetrahydromethanopterin | cytosol | 2.1.2.1 | AP028031_1_1332 | - Closed in the default model.

Genes: AP028031_1_2469, AP028031_1_1332